One subsystem of allOutput (diCenzo-GC/S_meliloti_pSymA_swapping), a genome-scale metabolic model of an organism or community that the file does not name: 3 reactions and 3 genes.
The model file names no subsystems; reactions are grouped by the subsystem or pathway that their identifiers have in BiGG, VMH, KEGG or MetaCyc, so a group may be only a fragment of its pathway.

1. L-Glutamate racemase, EC 5.1.1.3
   L-Glutamate <=> D-Glutamate  (cytosol)
   Genes: Annotated_BL225C.CDS.8675

2. UDP-N-acetylmuramoyl-L-alanine:D-glutamate ligase(ADP-forming), EC 6.3.2.9
   ATP + D-Glutamate + UDP-N-acetylmuramoyl-L-alanine => H+ + Phosphate + ADP + UDP-N-acetylmuramoyl-L-alanyl-D-glutamate  (cytosol)
   Genes: Annotated_BL225C.CDS.9132

3. UDP-N-acetylmuramate:L-alanine ligase (ADP-forming), EC 6.3.2.8
   ATP + L-Alanine + UDP-MurNAc => H+ + Phosphate + ADP + UDP-N-acetylmuramoyl-L-alanine  (cytosol)
   Genes: Annotated_BL225C.CDS.9129

Subsystem: D-Glutamine and D-glutamate metabolism